Nucleotide salvage pathway in Escherichia coli 89 0511
Subsystem of AGORA2 Escherichia coli 89 0511, a genome-scale metabolic model of Escherichia coli 89 0511, version 2.01. It holds 4 reactions and 6 genes.

- Adenine + 5-Phospho-alpha-D-ribose 1-diphosphate → AMP + Diphosphate in the cytosol. Adenine Phosphoribosyltransferase (EC 2.4.2.7, 2.4.2.8), encoded by BE19_RS21965 or WP_001301904.1.
- Guanine + 5-Phospho-alpha-D-ribose 1-diphosphate → GMP + Diphosphate in the cytosol. Guanine Phosphoribosyltransferase (EC 2.4.2.22, 2.4.2.7, 2.4.2.8), encoded by BE19_RS23890 or BE19_RS23140.
- Hypoxanthine + 5-Phospho-alpha-D-ribose 1-diphosphate → IMP + Diphosphate in the cytosol. Hypoxanthine Phosphoribosyltransferase (Hypoxanthine) (EC 2.4.2.8), encoded by BE19_RS23890.
- 5-Phospho-alpha-D-ribose 1-diphosphate + uracil → Diphosphate + UMP in the cytosol. uracil phosphoribosyltransferase (EC 2.4.2.9), encoded by unknown gene and (WP_001295473.1 or BE19_RS09600).